One subsystem of Path2Models BMID000000141678, a genome-scale metabolic model of Rhodopseudomonas palustris (strain DX-1): 8 reactions and 6 genes.
The model assigns no subsystems; reactions are grouped by the KEGG pathway of their KEGG reaction, so a group may be only a fragment of its pathway. Arrows are two-way because the pipeline did not curate directions.

1. 4-fluoromuconolactone lactonohydrolase, EC 3.1.1.45
   H2O + 4-Fluoromuconolactone ⇌ 2 H(+) + maleylacetate + fluoride  (intracellular)
   Genes: Rpdx1_1365 or Rpdx1_5017

2. 5-fluoromuconolactone lactonohydrolase, EC 3.1.1.45
   H2O + 5-Fluoromuconolactone ⇌ 2 H(+) + maleylacetate + fluoride  (intracellular)
   Genes: Rpdx1_1365 or Rpdx1_5017

3. 3-fluorobenzoate,NADH:oxygen oxidoreductase (1,2-hydroxylating), EC 1.14.12.10
   H(+) + NADH(2-) + dioxygen + 3-fluorobenzoate ⇌ NAD(+) + 5-Fluorocyclohexadiene-cis,cis-1,2-diol-1-carboxylate  (intracellular)
   Genes: Rpdx1_0607 or Rpdx1_0608

4. 4-fluorobenzoate,NADH:oxygen oxidoreductase (1,2-hydroxylating), EC 1.14.12.10
   H(+) + NADH(2-) + dioxygen + 4-fluorobenzoate ⇌ NAD(+) + 4-Fluorocyclohexadiene-cis,cis-1,2-diol-1-carboxylate  (intracellular)
   Genes: Rpdx1_0607 or Rpdx1_0608

5. 2-fluorobenzoate,NADH:oxygen oxidoreductase (1,2-hydroxylating), EC 1.14.12.10
   H(+) + NADH(2-) + dioxygen + 2-fluorobenzoate ⇌ NAD(+) + 2-Fluorocyclohexadiene-cis,cis-1,2-diol-1-carboxylate  (intracellular)
   Genes: Rpdx1_0607 or Rpdx1_0608

6. 2-fluorobenzoate,NADH:oxygen oxidoreductase (1,2-hydroxylating), EC 1.14.12.10
   H(+) + NADH(2-) + dioxygen + 2-fluorobenzoate ⇌ NAD(+) + 6-Fluorocyclohexadiene-cis,cis-1,2-diol-1-carboxylate  (intracellular)
   Genes: Rpdx1_0607 or Rpdx1_0608

7. 3-fluorobenzoate,NADH:oxygen oxidoreductase (1,2-hydroxylating), EC 1.14.12.10
   H(+) + NADH(2-) + dioxygen + 3-fluorobenzoate ⇌ NAD(+) + 3-Fluorocyclohexadiene-cis,cis-1,2-diol-1-carboxylate  (intracellular)
   Genes: Rpdx1_0607 or Rpdx1_0608

8. 3,5-dibromo-4-hydroxybenzamide hydro-lyase (nitrile-forming), EC 4.2.1.84
   H2O + 3,5-dibromo-4-oxidobenzonitrile(1-) ⇌ 3,5-Dibromo-4-hydroxybenzamide  (intracellular)
   Genes: Rpdx1_2698 or Rpdx1_2699

Genes: Rpdx1_1365, Rpdx1_5017, Rpdx1_0607, Rpdx1_0608, Rpdx1_2698, Rpdx1_2699

Subsystem: Fluorobenzoate degradation